De Novo Triacylglycerol Biosynthesis TG(18:3(9Z,12Z,15Z)/20:0/20:4(8Z,11Z,14Z,17Z)) (SMP0091138, PW092158)

Organism: Rattus norvegicus
Category: Metabolic

Summary
A triglyceride (TG, triacylglycerol, TAG, or triacylglyceride) is an ester derived from glycerol and three fatty acids. Triglycerides are the main constituents of body fat in humans and other animals, as well as vegetable fat. They are also present in the blood to enable the bidirectional transference of adipose fat and blood glucose from the liver, and are a major component of human skin oils (Wikipedia). De novo biosynthesis of triglycerides is also known as the phosphatidic acid pathway, and it is mainly associated with the liver and adipose tissue. All membrane-localized enzymes are coloured dark green in the image. First, dihydroxyacetone phosphate (or glycerone phosphate) from glycolysis is used by the cytosolic enzyme glycerol-3-phosphate dehydrogenase [NAD(+)] to synthesize sn-glycerol 3-phosphate. Second, the mitochondrial outer membrane enzyme glycerol-3-phosphate acyltransferase esterifies an acyl-group to the sn-1 position of sn-glycerol 3-phosphate to form 1-acyl-sn-glycerol 3-phosphate (lysophosphatidic acid or LPA). The next three steps are localized to the endoplasmic reticulum membrane. The enzyme 1-acyl-sn-glycerol-3-phosphate acyltransferase converts LPA into phosphatidic acid (1,2-diacyl-sn-glycerol 3-phosphate) by esterifying an acyl-group to the sn-2 position of the glycerol backbone. Next, magnesium-dependent phosphatidate phosphatase catalyzes the conversion of phosphatidic acid into diacylglycerol. Last, the enzyme diacylglycerol O-acyltransferase synthesizes triacylglycerol from diacylglycerol and a fatty acyl-CoA.

Proteins
Glycerol-3-phosphate dehydrogenase [NAD(+)] (Gpd1l, D3ZAP9); Glycerol-3-phosphate acyltransferase 2, mitochondrial (Gpat2, D3ZI76); 1-acylglycerol-3-phosphate O-acyltransferase 1; Lipin 2; Diacylglycerol O-acyltransferase 1 (Dgat1, Q9ERM3)

Metabolites
Coenzyme A; DG(18:3(9Z,12Z,15Z)/20:0/0:0); Dihydroxyacetone phosphate; Eicosanoyl-CoA; Eicosatetraenoyl-CoA; Glycerol 3-phosphate; Hydrogen Ion; LPA(18:3(9Z,12Z,15Z)/0:0); NAD; NADH; PA(18:3(9Z,12Z,15Z)/20:0); Phosphate; TG(18:3(9Z,12Z,15Z)/20:0/20:4(8Z,11Z,14Z,17Z)); Water; alpha-Linolenoyl-CoA

Reactions and transport
1. NADH + Dihydroxyacetone phosphate + Hydrogen Ion => NAD + Glycerol 3-phosphate; catalysed by Glycerol-3-phosphate dehydrogenase [NAD(+)], cytoplasmic (Gpd1l)
2. alpha-Linolenoyl-CoA + Glycerol 3-phosphate => Coenzyme A + LPA(18:3(9Z,12Z,15Z)/0:0); catalysed by Glycerol-3-phosphate acyltransferase 2, mitochondrial (Gpat2)
3. Transport: LPA(18:3(9Z,12Z,15Z)/0:0) [Mitochondrial Outer Membrane] => LPA(18:3(9Z,12Z,15Z)/0:0) [Endoplasmic Reticulum Membrane]
4. Eicosanoyl-CoA + LPA(18:3(9Z,12Z,15Z)/0:0) => Coenzyme A + PA(18:3(9Z,12Z,15Z)/20:0); catalysed by 1-acylglycerol-3-phosphate O-acyltransferase 1
5. Water + PA(18:3(9Z,12Z,15Z)/20:0) => DG(18:3(9Z,12Z,15Z)/20:0/0:0) + Phosphate; catalysed by Lipin 2
6. DG(18:3(9Z,12Z,15Z)/20:0/0:0) + Eicosatetraenoyl-CoA => Coenzyme A + TG(18:3(9Z,12Z,15Z)/20:0/20:4(8Z,11Z,14Z,17Z)); catalysed by Diacylglycerol O-acyltransferase (Dgat1)

Linked pathways
Glycolysis via Dihydroxyacetone phosphate